Terpenoid backbone biosynthesis in an organism or community that the file does not name
Subsystem of bc1015 (lanl/metconsin), a genome-scale metabolic model of an organism or community that the file does not name. It holds 9 reactions.
The model file names no subsystems; reactions are grouped by the subsystem or pathway that their identifiers have in BiGG, VMH, KEGG or MetaCyc, so a group may be only a fragment of its pathway.

reaction | equation | compartment | EC | gene rule | PMID
rxn01500_c0: (R)-Mevalonate:NAD+ oxidoreductase (CoA-acetylating) | 2 NADH + HMG-CoA + 2 H+ → CoA + Mevalonic acid + 2 NAD | cytosol | 1.1.1.88 | - | -
rxn01607_c0: ATP:(R)-mevalonate 5-phosphotransferase | Mevalonic acid + ATP → 5-phosphomevalonate + ADP + H+ | cytosol | 2.7.1.36 | - | -
rxn02322_c0: ATP:(R)-5-phosphomevalonate phosphotransferase | ATP + H+ + 5-phosphomevalonate → ADP + 5-diphosphomevalonate | cytosol | 2.7.4.2 | - | -
rxn00829_c0: ATP:(R)-5-diphosphomevalonate carboxy-lyase (adding ATP; isopentenyl-diphosphate-forming) | 5-diphosphomevalonate + ATP → CO2 + Isopentenyldiphosphate + Phosphate + ADP | cytosol | 4.1.1.33 | - | -
rxn01213_c0: Dimethylallyl-diphosphate:isopentenyl-diphosphate | Isopentenyldiphosphate + DMAPP → H+ + PPi + Geranyldiphosphate | cytosol | 2.5.1.1 | - | -
rxn01466_c0: Geranyl-diphosphate:isopentenyl-diphosphate geranyltrans-transferase | Isopentenyldiphosphate + Geranyldiphosphate → PPi + H+ + Farnesyldiphosphate | cytosol | 2.5.1.10 | - | -
rxn16108_c0: (2E,6E)-farnesyl-diphosphate:isopentenyl-diphosphate farnesyltranstransferase (adding 4 isopentenyl units) | 4 Isopentenyldiphosphate + Farnesyldiphosphate → all-trans-Heptaprenyl diphosphate + 4 PPi + 4 H+ | cytosol | 2.5.1.30 | - | -
rxn09345_c0: Undecaprenyl diphosphate synthase | Farnesyldiphosphate + 8 Isopentenyldiphosphate → 8 H+ + Bactoprenyl diphosphate + 8 PPi | cytosol | 2.5.1.31 | - | -
rxn00830_c0: Isopentenyl-diphosphate delta3-delta2-isomerase | Isopentenyldiphosphate → DMAPP | cytosol | 5.3.3.2 | - | -